Path2Models BMID000000140606: Biosynthesis of vancomycin group antibiotics
Organism: Actinobacillus pleuropneumoniae serotype 7 (strain AP76)
1 reaction and 2 genes.
The model assigns no subsystems; reactions are grouped by the KEGG pathway of their KEGG reaction, so a group may be only a fragment of its pathway. Arrows are two-way because the pipeline did not curate directions.

1. dTDPglucose 4,6-hydro-lyase (MNXR5009_i), EC 4.2.1.46
   H2O + dTDP-4-dehydro-6-deoxy-alpha-D-glucose ⇌ dTDP-alpha-D-glucose  (intracellular)
   Genes: APP7_1471 or MetaCyc_GJI0_1516_MONOMER